Vitamin A metabolism in Escherichia coli DEC4F
Subsystem of AGORA2 Escherichia coli DEC4F, a genome-scale metabolic model of Escherichia coli DEC4F, version 2.01. It holds 4 reactions and 9 genes.

1. Retinol Dehydrogenase (All-Trans), EC 1.1.1.1, 1.1.1.105
   NAD+ + All-trans-Retinol ⇌ H+ + NADH + All-trans-Retinal  (cytosol)
   Genes: BC56_RS02300 or BC56_RS17430 or BC56_RS16650 or BC56_RS23665 or BC56_RS05535

2. Retinol Isomerase (11-Cis), EC 5.2.1.7
   All-trans-Retinol ⇌ 11-cis-retinol  (cytosol)
   Genes: WP_001216325.1

3. Long-Chain-Alcohol O-Fatty-Acyltransferase, EC 2.3.1.75, 2.3.1.76, 2.3.1.135
   Palmitoyl-CoA (n-C16:0CoA) + 11-cis-retinol ⇌ 11-Cis-Retinyl-Palmitate + CoA  (cytosol)
   Genes: WP_000086716.1 or WP_000582946.1 or BC56_RS11415

4. Acyl-CoA:retinol O-acyltransferase
   Acyl coenzyme A + All-trans-Retinol ⇌ Retinyl Ester + CoA + H+  (cytosol)
   Genes: BC56_RS11415 or WP_000582946.1 or WP_000086716.1

Genes: WP_000086716.1, WP_000582946.1, BC56_RS11415, BC56_RS02300, BC56_RS17430, BC56_RS16650, BC56_RS23665, BC56_RS05535, WP_001216325.1